Nucleotide salvage pathway in Staphylococcus aureus subsp aureus 21202
Subsystem of AGORA2 Staphylococcus aureus subsp aureus 21202, a genome-scale metabolic model of Staphylococcus aureus subsp aureus 21202, version 2.01. It holds 4 reactions and 4 genes.

1. Adenine Phosphoribosyltransferase (ADPT), EC 2.4.2.7, 2.4.2.8
   Adenine + 5-Phospho-alpha-D-ribose 1-diphosphate => AMP + Diphosphate  (cytosol)
   Genes: SA21202_RS06355

2. Guanine Phosphoribosyltransferase (GUAPRT), EC 2.4.2.22, 2.4.2.7, 2.4.2.8
   Guanine + 5-Phospho-alpha-D-ribose 1-diphosphate => GMP + Diphosphate  (cytosol)
   Genes: SA21202_RS05445

3. Hypoxanthine Phosphoribosyltransferase (Hypoxanthine) (HXPRT), EC 2.4.2.8
   Hypoxanthine + 5-Phospho-alpha-D-ribose 1-diphosphate => IMP + Diphosphate  (cytosol)
   Genes: SA21202_RS05445

4. uracil phosphoribosyltransferase (UPPRT), EC 2.4.2.9
   5-Phospho-alpha-D-ribose 1-diphosphate + uracil => Diphosphate + UMP  (cytosol)
   Genes: SA21202_RS10430 and (SA21202_RS10430 or SA21202_RS12085)